SRR9275264.asm1 (Gibbons-Lab/2021_microbiome_course_data): genome-scale metabolic model of an organism or community that the file does not name
File SRR9275264.asm1.xml.gz in the GitHub repository Gibbons-Lab/2021_microbiome_course_data.
Description: This model was built with CarveMe version 1.5.1

The model has 2055 reactions, 1300 metabolites and 526 genes. Metabolites by compartment: cytosol 869, extracellular space 219, periplasm 212.
The model file names no subsystems; reactions are grouped by the subsystem or pathway that their identifiers have in BiGG, VMH, KEGG or MetaCyc, so a group may be only a fragment of its pathway.

Subsystems (reactions, genes):
- Exchange and demand reactions: 218, 0
- Transport, Inner Membrane: 195, 91
- Transport: 157, 105
- Alternate Carbon Metabolism: 102, 74
- Glycerophospholipid metabolism: 88, 8
- Cofactor and Prosthetic Group Biosynthesis: 88, 67
- Nucleotide Salvage Pathway: 83, 44
- PHAs Metabolism: 73, 1
- Transport, Outer Membrane Porin: 71, 1
- Fatty Acid Metabolism: 64, 12
- Cell Envelope Biosynthesis: 46, 22
- Transport, extracellular: 44, 28
- Reactions with no subsystem: 42, 26
- Amino Acid Metabolism: 41, 24
- Inorganic Ion Transport and Metabolism: 34, 33
- Membrane Lipid Metabolism: 32, 4
- Arginine and proline metabolism: 29, 20
- Purine and Pyrimidine Biosynthesis: 29, 32
- Methionine Metabolism: 28, 19
- Glycolysis / Gluconeogenesis: 24, 26
- Tyrosine, Tryptophan, and Phenylalanine Metabolism: 20, 23
- Valine, leucine, and isoleucine metabolism: 18, 16
- Cofactor and Prosthetic Group Metabolism: 17, 15
- Threonine and Lysine Metabolism: 17, 21
- Histidine metabolism: 16, 13
- Pentose phosphate pathway: 14, 12
- Cysteine Metabolism: 13, 12
- Butanoate metabolism: 13, 8
- Pyruvate metabolism: 13, 14
- Citric Acid Cycle: 13, 15
- Oxidative Phosphorylation: 13, 18
- Starch and sucrose metabolism: 13, 11
- Amino acids and related molecules: 13, 10
- Folate Metabolism: 13, 13
- Transport, Outer Membrane: 12, 0
- Nucleotide Metabolism: 12, 13
- ATP-driven transport: 12, 14
- Purine metabolism: 11, 10
- Glycine and Serine Metabolism: 11, 15
- Murein Recycling: 10, 9
- Glycine, serine and threonine metabolism: 9, 8
- Carbohydrates and related molecules: 8, 5
- Polyprenyl Metabolism: 8, 3
- Metabolite Repair: 8, 1
- Alanine and Aspartate Metabolism: 7, 12
- Secondary transporters: 7, 4
- Fatty acid activation: 7, 6
- Glutamate metabolism: 7, 12
- Nucleotides and nucleic acids: 7, 3
- Pyrimidine metabolism: 6, 4
- Lipid Metabolism: 6, 3
- Vitamins and Cofactor Biosynthesis: 6, 1
- Fructose and mannose metabolism: 5, 3
- Lysine metabolism: 5, 4
- Redox Metabolism: 5, 5
- Folate biosynthesis: 5, 3
- Central Metabolism: 4, 3
- Transport, ABC system: 4, 9
- Fatty Acid Degradation: 4, 7
- Methylglyoxal Metabolism: 4, 9
- Aromatic Compound degradation: 4, 1
- Glyoxylate and dicarboxylate metabolism: 4, 4
- Glyoxylate Metabolism: 4, 3
- Fatty acid synthesis: 4, 1
- Iron uptake and metabolism: 4, 1
- Xylan Metabolism: 4, 2
- Anaplerotic Reactions: 4, 5
- Alanine, aspartate and glutamate metabolism: 3, 2
- Pentose and glucuronate interconversions: 3, 2
- Amino acid metabolism: Valine, Leucine and Isoleucine biosynthesis: 3, 3
- Lysine biosynthesis: 3, 2
- Nucleotides: 3, 1
- Thiamine metabolism: 3, 2
- Purine metabolism (De novo): 3, 4
- Nicotinate and nicotinamide metabolism: 3, 2
- Transport of unknown mechanism: 3, 0
- Transport, solvent extrusion: 3, 2
- Phosphate and sulfur: 3, 0
- PEP-dependent transporter: 3, 2
- Galactose metabolism: 3, 2
- Nitrogen metabolism: 3, 3
- Carbohydrate Metabolism: 3, 1
- Murein Biosynthesis: 3, 4
- Valine, leucine and isoleucine degradation: 3, 1
- Cell Wall/Membrane/Envelope Metabolism: 3, 2
- Selenoamino acid metabolism: 2, 2
- Stickland Reaction: 2, 2
- Glycerolipid metabolism: 2, 7
- Tryptophan metabolism: 2, 5
- Phenylalanine, tyrosine and tryptophan biosynthesis: 2, 2
- One carbon pool by folate: 2, 1
- Pyrimidine catabolism: 2, 2
- NAD Metabolism: 2, 2
- Cholesterol metabolism: 2, 2
- Glucan Metabolism: 2, 2
- Terpenoid backbone biosynthesis: 2, 1
- Sulfur metabolism: 2, 0
- Channel-type facilitator: 2, 1
- Biomass and maintenance functions: 2, 1
- Vitamin B6 metabolism: 2, 1
- TCA cycle: 2, 3
- Phosphonate and phosphate metabolism: 2, 1
- Inorganic polyphosphates metabolism: 2, 1
- Aminosugar metabolism: 2, 2
- 1 2 Propanediol Catabolism: 1, 0
- Pantothenate and CoA biosynthesis: 1, 0
- Urea cycle and metabolism of amino groups: 1, 1
- Aromatic Acid Breakdown: 1, 1
- Aminosugars metabolism: 1, 1
- Riboflavin metabolism: 1, 1
- Alternate Carbon, Butanediol Metabolism: 1, 1
- Pyruvate Met: 1, 1
- aminophosphonate metabolism: 1, 0
- Coenzymes and prosthetic groups: 1, 1
- Amino acid metabolism: Cysteine and Methionine metabolism: 1, 1
- IMP Biosynthesis: 1, 2
- beta-Alanine metabolism: 1, 1
- Cofactor and Prosthetic Group Biosynthesis, Pantothenate and CoA Biosynthesis: 1, 1
- Alternate Carbon and Nitrogen source, Dipeptide Metabolism: 1, 1
- Cell Envelope Biosynthesis, Cellulose Metabolism: 1, 1
- Other Amino Acid Metabolism: 1, 2
- Carbon metabolism: 1, 0
- Alternate Carbon and Nitrogen source, D Amino acids Metabolism: 1, 0
- Alternate Carbon and Nitrogen source, Ectoine Metabolism: 1, 1
- Alternate Carbon, Ascorbate and Aldarate Metabolism: 1, 1
- Methionine Salvage: 1, 0
- Membrane bioenergetics: 1, 0
- Energy Production and Conversion: 1, 1
- Lysine degradation: 1, 0
- Alternate Carbon and Nitrogen source, Amines and Polyamines Metabolism: 1, 0
- Glutathione metabolism: 1, 1
- Phenylacetyl-CoA pathway: 1, 1
- Sulfite metabolism: 1, 0
- Citrate cycle (TCA cycle): 1, 1
- Lipids: 1, 1
- Fatty acid elongation: 1, 1
- L-alpha-aminoadipic acid (L-AAA) biosynthesis: 1, 0
- Laminarine Metabolism: 1, 2
- Alternate Carbon: 1, 1
- Cysteine and methionine metabolism: 1, 0
- Other: 1, 0
- Nitrite metabolism: 1, 1
- ORN transport: 1, 1
- Glycolysis: 1, 0
- Aromatic Compounds Degradation, Phenylacetyl CoA Catabolom: 1, 0
- Pyruvate metabolism/TCA Reactions: 1, 1
- Calvin cycle/Pentose phosphate pathway: 1, 1
- Propanoate metabolism: 1, 2
- Translation: 1, 2
- Raffinose Metabolism: 1, 1
- Alternate Carbon source: 1, 1
- Oxidoreduction of electron transfer metabolites: 1, 1
- Thiamin Biosynthesis: 1, 1
- Peptidoglycan Metabolism: 1, 1
- Aromatic Compounds Degradation, Toluene Pathway: 1, 0

Biomass reaction Biomass reaction: 0.000223 10-Formyltetrahydrofolate + 0.513689 L-Alanine + 0.000223 S-Adenosyl-L-methionine + 0.295792 L-Arginine + 0.241055 L-Asparagine + 0.241055 L-Aspartate + 54.1248 ATP + 0.005205 Calcium + 0.005205 Chloride + 0.000576 Coenzyme A + 0.0001 Co2+ + 0.133508 CTP + 0.000709 Copper + 0.09158 L-Cysteine + 0.026166 DATP + 0.027017 DCTP + 0.027017 DGTP + 0.026166 DTTP + 0.000223 Flavin adenine dinucleotide oxidized + 0.006715 Fe2+ + 0.007808 Iron (Fe3+) + 0.26316 L-Glutamine + 0.26316 L-Glutamate + 0.612638 Glycine + 0.215096 GTP + 48.6015 H2O + 0.094738 L-Histidine + 0.290529 L-Isoleucine + 0.195193 Potassium + 0.450531 L-Leucine + 0.343161 L-Lysine + 0.153686 L-Methionine + 0.008675 Magnesium + 0.000223 5,10-Methylenetetrahydrofolate + 0.000691 Manganese + 0.0001 Menaquinol 8 + 0.001831 Nicotinamide adenine dinucleotide + 0.000447 Nicotinamide adenine dinucleotide phosphate + 0.185265 L-Phenylalanine + 0.221055 L-Proline + 0.000223 Pyridoxal 5'-phosphate + 0.000223 Riboflavin C17H20N4O6 + 0.215792 L-Serine + 0.004338 Sulfate + 0.000223 5,6,7,8-Tetrahydrofolate + 0.000223 Thiamine diphosphate + 0.253687 L-Threonine + 0.056843 L-Tryptophan + 0.137896 L-Tyrosine + 0.1 Undecaprenyl-diphospho-N-acetylmuramoyl-(N-acetylglucosamine)-L-ala-D-glu-meso-2,6-diaminopimeloyl-D-ala-D-ala + 0.144104 UTP + 0.423162 L-Valine + 0.000341 Zinc => 53.95 ADP + 53.95 H+ + 53.9457 Phosphate + 0.773903 Diphosphate